Lactobacillus oryzae JCM 18671 (Tjmoutinho/Lactobacillus): Histidine metabolism
Organism: Secundilactobacillus oryzae JCM 18671
3 reactions and 3 genes.
The model file names no subsystems; reactions are grouped by the subsystem or pathway that their identifiers have in BiGG, VMH, KEGG or MetaCyc, so a group may be only a fragment of its pathway.

1. 4-imidazolone-5-propanoate amidohydrolase, EC 3.5.2.7
   H2O + H+ + 4-Imidazolone-5-propanoate => N-Formimino-L-glutamate  (cytosol)
   Genes: 1291743_._3_._peg_._1357

2. 5-Formiminotetrahydrofolate:L-glutamate N-formiminotransferase, EC 2.1.2.5
   L-Glutamate + 5-Formiminotetrahydrofolate <=> Tetrahydrofolate + N-Formimino-L-glutamate  (cytosol)
   Genes: 1291743_._3_._peg_._18

3. N-Formyl-L-aspartate amidohydrolase, EC 3.5.1.15, 3.5.1.8
   H2O + N-Formyl-L-aspartate <=> L-Aspartate + Formate  (cytosol)
   Genes: 1291743_._3_._peg_._1742

Genes: 1291743_._3_._peg_._1357, 1291743_._3_._peg_._1742, 1291743_._3_._peg_._18